Galactose metabolism in Cutibacterium acnes HL043PA1
Subsystem of AGORA2 Cutibacterium acnes HL043PA1, a genome-scale metabolic model of Cutibacterium acnes HL043PA1, version 2.01. It holds 8 reactions and 13 genes.

1. 2-dehydro-3-deoxy-6-phosphogalactonate aldolase (DDPGALA), EC 4.1.2.21
   2-Dehydro-3-deoxy-D-galactonate 6-phosphate ⇌ Glyceraldehyde 3-phosphate + Pyruvate  (cytosol)
   Genes: WP_002517487.1 or HMPREF9570_RS04765

2. 3-Ketolactose galactohydrolase (KLGH)
   3-Ketolactose + H2O ⇌ 3-Keto-beta-D-galactose + beta D-glucose  (cytosol)
   Genes: HMPREF9570_RS01495 or WP_002524396.1

3. b-galactosidase (LACZ), EC 3.2.1.23
   H2O + Lactose → D-Galactose + D-glucose  (cytosol)
   Genes: (HMPREF9570_RS01495 or WP_002524396.1) or (HMPREF9570_RS01495 or WP_002524396.1)

4. Galactokinase (GALK), EC 2.7.1.6
   ATP + D-Galactose → ADP + D-galactopyranose 1-phosphate + H+  (cytosol)
   Genes: HMPREF9570_RS10570 or WP_002519720.1 or WP_002515823.1 or HMPREF9570_RS10115

5. UDPglucose-Hexose-1-Phosphate Uridylyltransferase (UGLT), EC 2.7.7.12
   D-galactopyranose 1-phosphate + UDPglucose ⇌ D-Glucose 1-phosphate + UDP-D-galactose(2-)  (cytosol)

6. UTP-Glucose-1-Phosphate Uridylyltransferase (GALU), EC 2.7.7.9
   D-Glucose 1-phosphate + H+ + UTP ⇌ Diphosphate + UDPglucose  (cytosol)
   Genes: HMPREF9570_RS05750 or WP_002516708.1

7. UDPglucose 4-Epimerase (UDPG4E), EC 5.1.3.2
   UDPglucose ⇌ UDP-D-galactose(2-)  (cytosol)
   Genes: HMPREF9570_RS09500

8. 1,4-Lactone hydroxyacylhydrolase (LHAH)
   1,4-Lactone + H2O ⇌ 4-Hydroxyacid + H+  (cytosol)
   Genes: WP_002534223.1 or WP_002520081.1